Diaphorobacter-nitroreducens (paromita98/RECONSTRUCTION-OF-GENOME-SCALE-METABOLIC-MODEL): m-cresol degradation
Organism: Diaphorobacter nitroreducens
18 reactions and 5 genes.

1. 4-Hydroxybenzaldehyde:NADP+ oxidoreductase (rxn00958_c0), EC 1.2.1.7
   H2O + NADP + p-Hydroxybenzaldehyde <=> 2 H+ + NADPH + 4-Hydroxybenzoate  (cytosol)
   Genes: NZ_CP016278_1_225511_226860

2. Aromatic alcohol:NAD+ oxidoreductase (rxn01293_c0), EC 1.1.1.90
   NAD + Phenylcarbinol <=> H+ + NADH + Benzaldehyde  (cytosol)

3. benzaldehyde:NADP+ oxidoreductase (rxn01033_c0), EC 1.2.1.7
   H2O + NADP + Benzaldehyde <=> 2 H+ + NADPH + Benzoate  (cytosol)
   Genes: NZ_CP016278_1_225511_226860

4. cyclohexanol:NAD+ oxidoreductase (rxn01597_c0), EC 1.1.1.90
   H+ + NADH + Cyclohexanone <=> NAD + Hexalin  (cytosol)

5. Phenylethylalcohol:NAD+ oxidoreductase (rxn01902_c0), EC 1.1.1.1
   NAD + 2-phenylethanol <=> H+ + NADH + alpha-Tolualdehyde  (cytosol)

6. 4-Hydroxyphenylethanol:NAD+ oxidoreductase (rxn02996_c0), EC 1.1.1.1
   NAD + Tyrosol <=> H+ + NADH + 4-Hydroxyphenylacetaldehyde  (cytosol)

7. p-Cumic alcohol:NAD+ oxidoreductase (rxn03547_c0), EC 1.1.1.90
   NAD + p-Cumic alcohol <=> H+ + NADH + Cuminaldehyde  (cytosol)

8. 4-Methylbenzyl alcohol:NAD+ oxidoreductase (rxn03594_c0), EC 1.1.1.90
   NAD + 4-Tolylcarbinol <=> H+ + NADH + p-Tolualdehyde  (cytosol)

9. p-Methylbenzaldehyde:NADP+ oxidoreductase (rxn03601_c0), EC 1.2.1.7
   H2O + NADP + p-Tolualdehyde <=> 2 H+ + NADPH + Toluate  (cytosol)
   Genes: NZ_CP016278_1_1146172_1147626 or NZ_CP016278_1_1242317_1243792 or NZ_CP016278_1_225511_226860 or NZ_CP016278_1_470305_468872

10. Benzaldehyde dehydrogenase (rxn12782_c0), EC 1.2.1.7
   H2O + NAD + p-Tolualdehyde <=> 2 H+ + NADH + Toluate  (cytosol)
   Genes: NZ_CP016278_1_225511_226860

11. Benzyl alcohol dehydrogenase (rxn03649_c0), EC 1.1.1.90
   NAD + 3-methylbenzylalcohol <=> H+ + NADH + m-Tolualdehyde  (cytosol)

12. rxn03935 (rxn03935_c0), EC 1.2.1.7
   H2O + NADP + m-Tolualdehyde <=> 2 H+ + NADPH + m-toluate  (cytosol)
   Genes: NZ_CP016278_1_1146172_1147626 or NZ_CP016278_1_1242317_1243792 or NZ_CP016278_1_225511_226860 or NZ_CP016278_1_470305_468872

13. Benzaldehyde dehydrogenase (rxn12781_c0), EC 1.2.1.7
   H2O + NAD + m-Tolualdehyde <=> 2 H+ + NADH + m-toluate  (cytosol)
   Genes: NZ_CP016278_1_225511_226860

14. rxn03650 (rxn03650_c0), EC 1.1.1.90
   NAD + 2-Methylbenzyl alcohol <=> H+ + NADH + o-Tolualdehyde  (cytosol)

15. rxn03934 (rxn03934_c0), EC 1.2.1.7
   H2O + NADP + o-Tolualdehyde <=> 2 H+ + NADPH + o-Toluate  (cytosol)
   Genes: NZ_CP016278_1_1146172_1147626 or NZ_CP016278_1_1242317_1243792 or NZ_CP016278_1_225511_226860 or NZ_CP016278_1_470305_468872

16. 3-hydroxybenzaldehyde:NADP+ oxidoreductase (rxn07481_c0), EC 1.2.1.7
   H2O + NADP + 3-Hydroxybenzaldehyde <=> 2 H+ + NADPH + 3-Hydroxybenzoate  (cytosol)
   Genes: NZ_CP016278_1_225511_226860

17. 3-hydroxybenzoate,NADPH:oxygen oxidoreductase (4-hydroxylating) (rxn01189_c0), EC 1.14.13.23
   H+ + O2 + NADPH + 3-Hydroxybenzoate => H2O + NADP + Protocatechuate  (cytosol)

18. 3-hydroxybenzoate,NADH:oxygen oxidoreductase (6-hydroxylating) (rxn01884_c0), EC 1.14.13.24
   H+ + O2 + NADH + 3-Hydroxybenzoate => H2O + NAD + Gentisate  (cytosol)
   Genes: NZ_CP016278_1_2071462_2070314